AA3 (Toepfer-Lab/C7-maize-syncom): genome-scale metabolic model of an organism or community that the file does not name
File AA3.xml in the GitHub repository Toepfer-Lab/C7-maize-syncom.

The model has 2247 reactions, 1503 metabolites and 959 genes. Metabolites by compartment: cytosol 988, extracellular space 280, periplasm 235.
The model file names no subsystems; reactions are grouped by the subsystem or pathway that their identifiers have in BiGG, VMH, KEGG or MetaCyc, so a group may be only a fragment of its pathway.

Subsystems (reactions, genes):
- Exchange and demand reactions: 282, 0
- Transport, Inner Membrane: 172, 119
- Transport: 159, 162
- Alternate Carbon Metabolism: 115, 99
- Cofactor and Prosthetic Group Biosynthesis: 103, 100
- Nucleotide Salvage Pathway: 100, 70
- Transport, Outer Membrane Porin: 84, 1
- PHAs Metabolism: 75, 2
- Fatty Acid Metabolism: 72, 8
- Glycerophospholipid metabolism: 72, 14
- Inorganic Ion Transport and Metabolism: 66, 41
- Membrane Lipid Metabolism: 54, 9
- Transport, Outer Membrane: 45, 0
- Transport, extracellular: 44, 32
- Cell Envelope Biosynthesis: 44, 31
- Arginine and proline metabolism: 33, 31
- Amino Acid Metabolism: 28, 7
- Glycolysis / Gluconeogenesis: 24, 39
- Reactions with no subsystem: 23, 13
- Purine and Pyrimidine Biosynthesis: 21, 24
- Tyrosine, Tryptophan, and Phenylalanine Metabolism: 21, 23
- Transport, ABC system: 20, 9
- Methionine Metabolism: 20, 17
- Valine, leucine, and isoleucine metabolism: 19, 13
- Threonine and Lysine Metabolism: 17, 20
- Citric Acid Cycle: 16, 16
- Oxidative Phosphorylation: 16, 20
- Murein Recycling: 15, 16
- Histidine metabolism: 14, 15
- Lipids: 13, 8
- Butanoate metabolism: 13, 9
- Alternate Carbon and Nitrogen source, Dipeptide Metabolism: 13, 1
- Glycine and Serine Metabolism: 13, 18
- ATP-driven transport: 12, 7
- Pyruvate metabolism: 11, 11
- Murein Biosynthesis: 11, 4
- Nitrogen metabolism: 11, 12
- Pentose phosphate pathway: 11, 17
- Starch and sucrose metabolism: 10, 7
- Cysteine Metabolism: 10, 12
- Xenobiotic tolerance: 10, 2
- Valine, leucine and isoleucine degradation: 10, 7
- Folate Metabolism: 10, 12
- Fatty acid synthesis: 9, 4
- Fatty Acid Degradation: 8, 6
- Redox Metabolism: 8, 10
- Sulfur metabolism: 8, 5
- Cell wall: 8, 2
- Nucleotide Metabolism: 7, 5
- Sterol Biosynthesis: 7, 4
- Mannan Metabolism: 7, 1
- Cofactor and Prosthetic Group Metabolism: 7, 10
- Alanine and Aspartate Metabolism: 6, 9
- Lysine metabolism: 6, 3
- Secondary transporters: 6, 2
- Glutamate metabolism: 6, 8
- Metabolite Repair: 6, 1
- Lipid Metabolism: 5, 3
- Aromatic Compound degradation: 5, 3
- Glyoxylate and dicarboxylate metabolism: 5, 7
- Iron uptake and metabolism: 5, 1
- Transport of unknown mechanism: 4, 0
- Glyoxylate Metabolism: 4, 5
- Methylglyoxal Metabolism: 4, 10
- Propanoate metabolism: 4, 4
- Carbohydrate Metabolism: 4, 4
- Tryptophan metabolism: 4, 5
- Heavy Metal Tolerance: 4, 3
- Carbohydrates and related molecules: 4, 4
- Fatty acid activation: 4, 3
- Transport, solvent extrusion: 4, 5
- Aromatic Compounds Degradation, Gallic acid Metabolism: 4, 3
- Purine metabolism: 4, 3
- Amino acids and related molecules: 4, 3
- Xylan Metabolism: 4, 2
- Anaplerotic Reactions: 4, 4
- Pentose and glucuronate interconversions: 3, 3
- Riboflavin metabolism: 3, 4
- Nucleotides and nucleic acids: 3, 4
- Lysine biosynthesis: 3, 0
- TCA cycle: 3, 4
- Glycerolipid metabolism: 3, 9
- Pyrimidine metabolism: 3, 3
- Alternate Carbon and Nitrogen source, Amines and Polyamines Metabolism: 3, 2
- Cell Wall/Membrane/Envelope Metabolism: 3, 1
- Central Metabolism: 3, 4
- Galactose metabolism: 3, 3
- Polyprenyl Metabolism: 3, 2
- Channel-type facilitator: 3, 6
- Fructose and mannose metabolism: 3, 4
- NAD Metabolism: 3, 2
- Pantothenate and CoA biosynthesis: 2, 0
- Vitamins & Cofactor Biosynthesis: 2, 1
- Nucleotides: 2, 0
- aminophosphonate metabolism: 2, 1
- Nicotinate and nicotinamide metabolism: 2, 2
- ROS Detoxification: 2, 3
- Oxidoreduction of electron transfer metabolites: 2, 2
- Membrane bioenergetics: 2, 4
- Fatty acid biosynthesis: 2, 0
- Pyrimidine catabolism: 2, 1
- Inositol Metabolism: 2, 3
- Energy Production and Conversion: 2, 2
- Cholesterol metabolism: 2, 2
- Alternate Carbon, Ascorbate and Aldarate Metabolism: 2, 1
- One carbon pool by folate: 2, 2
- Terpenoid backbone biosynthesis: 2, 0
- Glucan Metabolism: 2, 2
- Calvin cycle/Pentose phosphate pathway: 2, 1
- Amino acid metabolism: Valine, Leucine and Isoleucine biosynthesis: 2, 1
- Biomass and maintenance functions: 2, 2
- Gluconeogenesis: 2, 3
- Vitamin B6 metabolism: 2, 2
- Phenylalanine metabolism: 2, 1
- Benzoate degradation: 1, 1
- Urea cycle and metabolism of amino groups: 1, 2
- Alternate Carbon and Nitrogen source, Hydroxy proline metabolism: 1, 0
- Other Amino Acid Metabolism: 1, 0
- Aminosugars metabolism: 1, 1
- Alternate Carbon, Butanediol Metabolism: 1, 1
- Pyruvate Met: 1, 1
- Vitamins and Cofactor Biosynthesis: 1, 0
- Coenzymes and prosthetic groups: 1, 1
- Purine metabolism (De novo): 1, 1
- IMP Biosynthesis: 1, 3
- Cell Envelope Biosynthesis, Cellulose Metabolism: 1, 0
- PEP-dependent transporter: 1, 0
- Carbon metabolism: 1, 0
- Sulfite metabolism: 1, 2
- Alternate Carbon and Nitrogen source, Ectoine Metabolism: 1, 1
- Folate biosynthesis: 1, 1
- Photosynthesis: 1, 0
- Glycolysis: 1, 1
- Glycine, serine and threonine metabolism: 1, 1
- Vitamin B12 and protoheme metabolism: 1, 0
- Photorespiration/Glyoxylate Degredation: 1, 1
- Glutathione metabolism: 1, 2
- Teichoic acid biosynthesis: 1, 1
- Energy Metabolism: 1, 0
- Fatty acid elongation: 1, 4
- Laminarine Metabolism: 1, 2
- Alternate Carbon: 1, 0
- Cofactor and Prosthetic Group Biosynthesis, Terpenoid backbone biosynthesis: 1, 0
- Cysteine and methionine metabolism: 1, 0
- Inositol phosphate metabolism: 1, 0
- beta-Alanine metabolism: 1, 1
- Other: 1, 0
- NO3 transport: 1, 1
- Ubiquinone and other terpenoid-quinone biosynthesis: 1, 0
- Glyoxylate Biosynthesis: 1, 0
- CoA Biosynthesis: 1, 1
- Translation: 1, 1
- Pyridoxine Metabolism: 1, 2
- Phenylalanine, tyrosine and tryptophan biosynthesis: 1, 0
- MAL transport: 1, 0
- Phosphate and sulfur: 1, 1
- Thiamine metabolism: 1, 0
- Aminosugar metabolism: 1, 0
- Peptidoglycan Metabolism: 1, 1

Biomass reaction Biomass reaction: 0.000223 10-Formyltetrahydrofolate + 0.513689 L-Alanine + 0.000223 S-Adenosyl-L-methionine + 0.295792 L-Arginine + 0.241055 L-Asparagine + 0.241055 L-Aspartate + 54.1248 ATP + 0.005205 Calcium + 0.005205 Chloride + 0.000576 Coenzyme A + 0.0001 Co2+ + 0.133508 CTP + 0.000709 Copper + 0.09158 L-Cysteine + 0.026166 DATP + 0.027017 DCTP + 0.027017 DGTP + 0.026166 DTTP + 0.000223 Flavin adenine dinucleotide oxidized + 0.006715 Fe2+ + 0.007808 Iron (Fe3+) + 0.26316 L-Glutamine + 0.26316 L-Glutamate + 0.612638 Glycine + 0.001 Glycerol teichoic acid n45 unlinked unsubstituted + 0.001 Glycerol teichoic acid n45 unlinked D ala substituted + 0.001 Glycerol teichoic acid n45 unlinked glucose substituted + 0.215096 GTP + 48.6015 H2O + 0.094738 L-Histidine + 0.290529 L-Isoleucine + 0.195193 Potassium + 0.450531 L-Leucine + 5e-05 Lipoteichoic acid n24 linked glucose substituted + 5e-05 Lipoteichoic acid n24 linked N acetyl D glucosamine + 5e-05 Lipoteichoic acid n24 linked D alanine substituted + 5e-05 Lipoteichoic acid n24 linked unsubstituted + 0.343161 L-Lysine + 0.153686 L-Methionine + 0.008675 Magnesium + 0.000223 5,10-Methylenetetrahydrofolate + 0.000691 Manganese + 0.0001 Menaquinol 8 + 0.001831 Nicotinamide adenine dinucleotide + 0.000447 Nicotinamide adenine dinucleotide phosphate + 0.01 Peptidoglycan subunit of Bacillus subtilis + 0.185265 L-Phenylalanine + 0.221055 L-Proline + 0.000223 Pyridoxal 5'-phosphate + 0.000223 Riboflavin C17H20N4O6 + 0.215792 L-Serine + 0.004338 Sulfate + 0.000223 5,6,7,8-Tetrahydrofolate + 0.000223 Thiamine diphosphate + 0.253687 L-Threonine + 0.056843 L-Tryptophan + 0.137896 L-Tyrosine + 0.144104 UTP + 0.423162 L-Valine + 0.000341 Zinc => 53.95 ADP + 53.95 H+ + 53.9457 Phosphate + 0.773903 Diphosphate